chorismate biosynthesis from 3-dehydroquinate in Klebsiella variicola
Subsystem of Klebsiella_variicola_Metacyc (JunGeng/Microbiota-D3), a genome-scale metabolic model of Klebsiella variicola. It holds 6 reactions and 9 genes.

1. 3-dehydroquinate dehydratase, EC 4.2.1.10
   3-dehydroquinate <-> 3-dehydroshikimate + H2O  (system)
   Genes: WP_012540446.1 or WP_038422108.1

2. shikimate 5-dehydrogenase;shikimate dehydrogenase, EC 1.1.1.25
   3-dehydroshikimate + NADPH + H+ -> NADP+ + shikimate  (system)
   Genes: WP_008807063.1 or WP_008807324.1

3. shikimate dehydrogenase, EC 1.1.1.282
   NAD(P)+ + shikimate -> 3-dehydroshikimate + NADH-P-OR-NOP + H+  (system)
   Genes: WP_008807448.1

4. shikimate kinase, EC 2.7.1.71
   ATP + shikimate <-> ADP + H+ + shikimate 3-phosphate  (system)
   Genes: WP_002920267.1 or WP_008805349.1

5. 5-enolpyruvoylshikimate-3-phosphate synthase;3-phosphoshikimate 1-carboxyvinyltransferase, EC 2.5.1.19
   phosphoenolpyruvate + shikimate 3-phosphate <-> 5-enolpyruvoyl-shikimate 3-phosphate + phosphate  (system)
   Genes: WP_040975152.1

6. chorismate synthase, EC 4.2.3.5
   5-enolpyruvoyl-shikimate 3-phosphate -> chorismate + phosphate  (system)
   Genes: WP_012540962.1